MAGs_co_8030 (ParkinsonLab/ChickenGIT_modeling): L-arginine biosynthesis IV (archaebacteria)
Organism: an organism or community that the file does not name
5 reactions and 5 genes.

1. hydrogen-carbonate:L-glutamine amido-ligase (ADP-forming, carbamate-phosphorylating) (rxn00414_c0), EC 6.3.5.5, 2.7.2.9
   H2O + 2 ATP + L-Glutamine + H2CO3 -> 2 H+ + 2 ADP + Phosphate + L-Glutamate + Carbamoylphosphate  (cytosol)
   Genes: MAGs_co_8030_fna13_16904_13776 and MAGs_co_8030_fna13_18016_16952
   KEGG R00575; MetaNetX MNXR96485

2. Carbamoyl-phosphate:L-ornithine carbamoyltransferase (rxn01019_c0), EC 2.1.3.3
   Carbamoylphosphate + Ornithine -> H+ + Phosphate + Citrulline  (cytosol)
   Genes: MAGs_co_8030_fna2_24650_25543
   KEGG R01398; MetaNetX MNXR102137

3. L-Citrulline:L-aspartate ligase (AMP-forming) (rxn01434_c0), EC 6.3.4.5
   ATP + L-Aspartate + Citrulline -> 2 H+ + PPi + AMP + L-Argininosuccinate  (cytosol)
   Genes: MAGs_co_8030_fna25_4560_5696
   MetaNetX MNXR95949

4. 2-(Nomega-L-arginino)succinate arginine-lyase (fumarate-forming) (rxn00802_c0), EC 4.3.2.1
   L-Argininosuccinate <-> Fumarate + L-Arginine  (cytosol)
   Genes: MAGs_co_8030_fna76_2061_3404
   MetaNetX MNXR95948

5. rxn07456 (rxn07456_c0), EC 6.3.5.5, 2.7.2.9
   NH3 + 2 ATP + H2CO3 -> 2 H+ + 2 ADP + Phosphate + Carbamoylphosphate  (cytosol)
   Genes: MAGs_co_8030_fna13_16904_13776 and MAGs_co_8030_fna13_18016_16952
   KEGG R07641; MetaNetX MNXR96486

Genes: MAGs_co_8030_fna13_16904_13776, MAGs_co_8030_fna13_18016_16952, MAGs_co_8030_fna76_2061_3404, MAGs_co_8030_fna2_24650_25543, MAGs_co_8030_fna25_4560_5696